One subsystem of initial_model (xw685813-arch/ecixeh674), a genome-scale metabolic model of an organism or community that the file does not name: 60 reactions and 41 genes.
The model file names no subsystems; reactions are grouped by the subsystem or pathway that their identifiers have in BiGG, VMH, KEGG or MetaCyc, so a group may be only a fragment of its pathway.

1. XTP pyrophosphohydrolase, EC 3.6.1.-, 3.6.1.19, 3.6.1.66
   H2O + XTP → PPi + 2 H+ + XMP  (cytosol)
   Genes: Y3.CDS.389

2. Xanthosine-5'-phosphate:L-glutamine amido-ligase (AMP-forming), EC 6.3.5.2
   H2O + ATP + L-Glutamine + XMP → PPi + AMP + L-Glutamate + 3 H+ + GMP  (cytosol)
   Genes: Y3.CDS.2069 or Y3.CDS.2069

3. Guanosine 5'-monophosphate phosphohydrolase, EC 3.1.3.5
   H2O + GMP → Phosphate + Guanosine  (cytosol)
   Genes: (Y3.CDS.2760 and Y3.CDS.1236) or Y3.CDS.3188

4. guanosine:phosphate alpha-D-ribosyltransferase, EC 2.4.2.1, 2.4.2.15
   Phosphate + Guanosine ⇌ Guanine + Ribose 1-phosphate  (cytosol)
   Genes: Y3.CDS.414

5. GMP:diphosphate 5-phospho-alpha-D-ribosyltransferase, EC 2.4.2.7, 2.4.2.8, 2.4.2.22
   PRPP + Guanine → PPi + H+ + GMP  (cytosol)
   Genes: Y3.CDS.2740

6. ATP:GMP phosphotransferase, EC 2.7.4.8
   ATP + H+ + GMP ⇌ ADP + GDP  (cytosol)
   Genes: Y3.CDS.2544 or Y3.CDS.1788

7. Deoxyguanosine:orthophosphate ribosyltransferase, EC 2.4.2.1, 2.4.2.4
   Phosphate + Deoxyguanosine ⇌ Guanine + deoxyribose-1-phosphate  (cytosol)
   Genes: Y3.CDS.414

8. Deoxyadenosine:orthophosphate ribosyltransferase, EC 2.4.2.1
   Phosphate + Deoxyadenosine ⇌ Adenine + deoxyribose-1-phosphate  (cytosol)
   Genes: Y3.CDS.414

9. Adenine aminohydrolase, EC 3.5.4.2
   H2O + H+ + Adenine → NH3 + HYXN  (cytosol)
   Genes: Y3.CDS.1037

10. IMP:diphosphate phospho-D-ribosyltransferase, EC 2.4.2.8
   PRPP + HYXN → PPi + H+ + IMP  (cytosol)
   Genes: Y3.CDS.2740

11. IMP:L-aspartate ligase (GDP-forming), EC 6.3.4.4
   GTP + L-Aspartate + IMP → Phosphate + GDP + 2 H+ + Adenylosuccinate  (cytosol)
   Genes: Y3.CDS.2373

12. N6-(1,2-dicarboxyethyl)AMP AMP-lyase (fumarate-forming), EC 4.3.2.2
   Adenylosuccinate ⇌ AMP + Fumarate  (cytosol)
   Genes: Y3.CDS.3198 or Y3.CDS.3198

13. 1-(5'-Phosphoribosyl)-5-amino-4-(N-succinocarboxamide)-imidazole AMP-lyase, EC 4.3.2.2
   SAICAR ⇌ H+ + Fumarate + AICAR  (cytosol)
   Genes: Y3.CDS.3198

14. 1-(5'-Phosphoribosyl)-5-amino-4-imidazolecarboxamide:pyrophosphate phosphoribosyltransferase, EC 2.4.2.7
   PPi + H+ + AICAR ⇌ PRPP + 5-Amino-4-imidazolecarboxyamide  (cytosol)
   Genes: Y3.CDS.2516

15. AMP:diphosphate phospho-D-ribosyltransferase, EC 2.4.2.7, 2.4.2.8
   PRPP + Adenine → PPi + AMP + H+  (cytosol)
   Genes: Y3.CDS.2516

16. 5-phosphoribosylamine:diphosphate phospho-alpha-D-ribosyltransferase (glutamate-amidating), EC 2.4.2.14
   H2O + L-Glutamine + PRPP → PPi + L-Glutamate + H+ + 5-Phosphoribosylamine  (cytosol)
   Genes: Y3.CDS.232

17. 5-Phospho-D-ribosylamine:glycine ligase (ADP-forming), EC 6.3.4.13
   ATP + Glycine + 5-Phosphoribosylamine → ADP + Phosphate + H+ + GAR  (cytosol)
   Genes: Y3.CDS.241

18. 10-Formyltetrahydrofolate:5'-phosphoribosylglycinamide formyltransferase, EC 2.1.2.2
   10-Formyltetrahydrofolate + GAR ⇌ H+ + Tetrahydrofolate + N-Formyl-GAR  (cytosol)
   Genes: Y3.CDS.234

19. 10-Formyltetrahydrofolate:5'-phosphoribosyl-5-amino-4-imidazolecarboxamide formyltransferase, EC 2.1.2.3
   10-Formyltetrahydrofolate + AICAR ⇌ Tetrahydrofolate + FAICAR  (cytosol)
   Genes: Y3.CDS.240

20. IMP 1,2-hydrolase (decyclizing), EC 3.5.4.10, 2.1.2.3
   H2O + IMP ⇌ FAICAR  (cytosol)
   Genes: Y3.CDS.240

21. 5'-Phosphoribosylformylglycinamide:L-glutamine amido-ligase (ADP-forming), EC 6.3.5.3
   H2O + ATP + L-Glutamine + N-Formyl-GAR → ADP + Phosphate + L-Glutamate + H+ + 5'-Phosphoribosylformylglycinamidine  (cytosol)
   Genes: Y3.CDS.1413

22. 2-(Formamido)-N1-(5-phosphoribosyl)acetamidine cyclo-ligase (ADP-forming), EC 6.3.3.1
   ATP + 5'-Phosphoribosylformylglycinamidine → ADP + Phosphate + H+ + AIR  (cytosol)
   Genes: Y3.CDS.233

23. XMP:pyrophosphate phosphoribosyltransferase, EC 2.4.2.8, 2.4.2.22
   PRPP + XAN → PPi + H+ + XMP  (cytosol)
   Genes: Y3.CDS.1033

24. Xanthosine 5'-phosphate phosphohydrolase, EC 3.1.3.5
   H2O + XMP → Phosphate + Xanthosine  (cytosol)
   Genes: (Y3.CDS.2760 and Y3.CDS.1236) or Y3.CDS.3188

25. Xanthosine:orthophosphate ribosyltransferase, EC 2.4.2.-, 2.4.2.1
   Phosphate + Xanthosine ⇌ XAN + Ribose 1-phosphate  (cytosol)
   Genes: Y3.CDS.414

26. inosine:phosphate alpha-D-ribosyltransferase, EC 2.4.2.1, 2.4.2.15
   Phosphate + Inosine ⇌ HYXN + Ribose 1-phosphate  (cytosol)
   Genes: Y3.CDS.414

27. Deoxyinosine:orthophosphate ribosyltransferase, EC 2.4.2.1, 2.4.2.4
   Phosphate + Deoxyinosine ⇌ HYXN + deoxyribose-1-phosphate  (cytosol)
   Genes: Y3.CDS.414

28. Adenosine:phosphate alpha-D-ribosyltransferase, EC 2.4.2.1
   Phosphate + Adenosine ⇌ Adenine + Ribose 1-phosphate  (cytosol)
   Genes: Y3.CDS.414

29. IMP:NAD+ oxidoreductase, EC 1.1.1.205
   H2O + NAD + IMP ⇌ NADH + H+ + XMP  (cytosol)
   Genes: Y3.CDS.335

30. Inosine 5'-monophosphate phosphohydrolase, EC 3.1.3.5, 3.1.3.99
   H2O + IMP → Phosphate + Inosine  (cytosol)
   Genes: (Y3.CDS.2760 and Y3.CDS.1236) or Y3.CDS.3188

31. guanosine-3',5'-bis(diphosphate) 3'-diphosphohydrolase, EC 3.1.7.2
   H2O + Guanosine 3',5'-bis(diphosphate) → PPi + GDP  (cytosol)
   Genes: Y3.CDS.405

32. ATP:AMP phosphotransferase, EC 2.7.4.3
   ATP + AMP + H+ ⇌ 2 ADP  (cytosol)
   Genes: Y3.CDS.462

33. 2'-Deoxyguanosine 5'-triphosphate:oxydized-thioredoxin 2'-oxidoreductase, EC 1.17.4.2
   GTP + trdrd → H2O + dGTP + trdox  (cytosol)
   Genes: Y3.CDS.2983

34. dGTP:pyruvate 2-O-phosphotransferase, EC 2.7.1.40
   Pyruvate + dGTP ⇌ Phosphoenolpyruvate + H+ + dGDP  (cytosol)
   Genes: Y3.CDS.370

35. dATP:pyruvate 2-O-phosphotransferase, EC 2.7.1.40
   Pyruvate + dATP ⇌ Phosphoenolpyruvate + H+ + dADP  (cytosol)
   Genes: Y3.CDS.370

36. ATP:dAMP phosphotransferase, EC 2.7.4.3, 2.7.4.11
   ATP + H+ + dAMP ⇌ ADP + dADP  (cytosol)
   Genes: Y3.CDS.462

37. ATP:dADP phosphotransferase, EC 2.7.4.6
   ATP + dADP ⇌ ADP + dATP  (cytosol)
   Genes: Y3.CDS.1780

38. ATP:(d)GMP phosphotransferase, EC 2.7.4.8, 2.7.4.12
   ATP + H+ + dGMP ⇌ ADP + dGDP  (cytosol)
   Genes: Y3.CDS.2544

39. ATP:dGDP phosphotransferase, EC 2.7.4.6
   ATP + dGDP ⇌ ADP + dGTP  (cytosol)
   Genes: Y3.CDS.1780

40. 2'-Deoxyguanosine 5'-triphosphate diphosphohydrolase, EC 3.6.1.-, 3.6.1.19
   H2O + dGTP → PPi + 2 H+ + dGMP  (cytosol)
   Genes: Y3.CDS.415

41. 2'-Deoxyguanosine 5'-monophosphate phosphohydrolase, EC 3.1.3.5
   H2O + dGMP → Phosphate + Deoxyguanosine  (cytosol)
   Genes: (Y3.CDS.2760 and Y3.CDS.1236) or Y3.CDS.3188

42. rxn04457
   5-Hydroxy-2-oxo-4-ureido-2,5-dihydro-1H-imidazole-5-carboxylate → CO2 + (R)-Allantoin  (cytosol)

43. ATP:GDP phosphotransferase, EC 2.7.4.6
   ATP + GDP ⇌ ADP + GTP  (cytosol)
   Genes: Y3.CDS.1780

44. Adenosine 5'-monophosphate phosphohydrolase, EC 3.1.3.5
   H2O + AMP → Phosphate + Adenosine  (cytosol)
   Genes: Y3.CDS.2760 and Y3.CDS.1236

45. 5-carboxyamino-1-(5-phospho-D-ribosyl)imidazole carboxymutase, EC 5.4.99.18
   5-phosphoribosyl-5-carboxyaminoimidazole ⇌ 5'-Phosphoribosyl-4-carboxy-5-aminoimidazole  (cytosol)
   Genes: Y3.CDS.230

46. 1-(5-Phosphoribosyl)-5-amino-4-carboxyimidazole:L-aspartate ligase (ADP-forming), EC 6.3.2.6
   ATP + L-Aspartate + 5'-Phosphoribosyl-4-carboxy-5-aminoimidazole → ADP + Phosphate + H+ + SAICAR  (cytosol)
   Genes: Y3.CDS.231

47. ATP:IDP phosphotransferase, EC 2.7.4.6
   ATP + IDP ⇌ ADP + ITP  (cytosol)
   Genes: Y3.CDS.1780

48. Inosine 5'-triphosphate pyrophosphohydrolase, EC 3.6.1.8, 3.6.1.-, 3.6.1.19
   H2O + ITP → PPi + 2 H+ + IMP  (cytosol)
   Genes: Y3.CDS.389

49. ADPribose ribophosphohydrolase, EC 3.6.1.21, 3.6.1.-, 3.6.1.53, 3.6.1.13
   H2O + ADPribose → AMP + 2 H+ + ribose-5-phosphate  (cytosol)
   Genes: Y3.CDS.1144

50. GTP:pyruvate 2-O-phosphotransferase, EC 2.7.1.40
   Pyruvate + GTP → GDP + Phosphoenolpyruvate + H+  (cytosol)
   Genes: Y3.CDS.370

51. ATP:GTP 3'-diphosphotransferase, EC 2.7.6.5
   ATP + GTP → AMP + 2 H+ + Guanosine 5'-triphosphate,3'-diphosphate  (cytosol)
   Genes: Y3.CDS.405

52. Urea amidohydrolase, EC 3.5.1.5
   H2O + 2 H+ + Urea → CO2 + 2 NH3  (cytosol)
   Genes: (Y3.CDS.3178 and Y3.CDS.3179 and Y3.CDS.3180) or (Y3.CDS.3177 and Y3.CDS.1949 and Y3.CDS.3176 and Y3.CDS.3175)

53. GTP phosphohydrolase (vesicle-releasing), EC 3.6.5.6, 3.6.1.15, 3.6.1.5, 3.6.5.1, 3.6.5.4, 3.6.5.2, 3.6.5.5, 3.6.5.3
   H2O + GTP → Phosphate + GDP + H+  (cytosol)
   Genes: Y3.CDS.2535

54. 2'-Deoxyadenosine 5'-monophosphate phosphohydrolase, EC 3.1.3.5
   H2O + dAMP → Phosphate + Deoxyadenosine  (cytosol)
   Genes: (Y3.CDS.2760 and Y3.CDS.1236) or Y3.CDS.3188

55. GTP diphosphohydrolase (diphosphate-forming), EC 3.6.1.8, 3.6.1.19
   H2O + GTP → PPi + 2 H+ + GMP  (cytosol)
   Genes: Y3.CDS.415

56. 2'-Deoxyguanosine 5'-diphosphate:oxidized-thioredoxin 2'-oxidoreductase, EC 1.17.4.1
   GDP + trdrd → H2O + dGDP + trdox  (cytosol)
   Genes: Y3.CDS.1618 and Y3.CDS.153 and Y3.CDS.723

57. ATP diphosphohydrolase (diphosphate-forming), EC 3.6.1.8
   H2O + ATP → PPi + AMP + 2 H+  (cytosol)
   Genes: Y3.CDS.415

58. 2'-Deoxyinosine-5'-triphosphate pyrophosphohydrolase, EC 3.6.1.-, 3.6.1.19
   H2O + dITP → PPi + 2 H+ + dIMP  (cytosol)
   Genes: Y3.CDS.389

59. 2'-Deoxyadenosine 5'-triphosphate:oxydized-thioredoxin 2'-oxidoreductase, EC 1.17.4.2
   ATP + trdrd → H2O + dATP + trdox  (cytosol)
   Genes: Y3.CDS.2983

60. ATP:sulfate adenylyltransferase, EC 2.7.7.4
   ATP + Sulfate ⇌ APS + PPi  (cytosol)

Subsystem: Purine metabolism